One subsystem of AGORA2 Salmonella enterica subsp enterica serovar Agona str 53 F 08, a genome-scale metabolic model of Salmonella enterica subsp enterica serovar Agona str 53 F 08, version 2.01: 38 reactions and 40 genes.

- CMP + 2 proton + Plasmenylethanolamine ⇌ 1-Alkenyl-2-acylglycerol + CDP-ethanolamine(1-) in the cytosol. R07384, encoded by WP_000964138.1 or SA53_RS16770.
- Ethanolamine → Acetaldehyde + Ammonium in the cytosol. Ethanolamine ammonia-lyase (EC 4.3.1.7), encoded by (WP_000769990.1 or SA53_RS14370) or (SA53_RS14365 or WP_000372344.1) or (WP_000423763.1 or SA53_RS19970).
- Ethanolamine + hydrogenphosphate → (2-Aminoethyl)phosphonate + Hydrogen peroxide in the cytosol. Ethanolamine phosphorylase (EC 4.99.1.-), encoded by SA53_RS21840 or SA53_RS21515.
- Acetyl-CoA + D-Glucosamine 1-phosphate → N-Acetyl-D-glucosamine 1-phosphate + Coenzyme A + proton in the cytosol. glucosamine-1-phosphate N-acetyltransferase (EC 2.3.1.157), encoded by 1265676.3.3907_5_4.peg.
- ATP + Ammonium + Undecaprenyl-diphospho-N-acetylmuramoyl-(N-acetylglucosamine)-L-alanyl-D-glutamyl-L-lysyl-D-alanyl-D-alanine → ADP + proton + hydrogenphosphate + Undecaprenyl-diphospho-N-acetylmuramoyl-(N-acetylglucosamine)-L-alanyl-D-glutaminyl-L-lysyl-D-alanyl-D-alanine in the cytosol. glutamine synthetase (uaaAgld) (EC 6.3.1.2), encoded by SA53_RS21905.
- Glycerol 3-phosphate + fa6coa,Iso-C16:0 CoA Isohexadecanoyl-CoA ⇌ 1-hexadecanoyl-sn-glycerol 3-phosphate + Coenzyme A in the cytosol. Hexadecanoyl(palmitoyl)-glycerol-3-phosphate O-acyltransferase, encoded by (WP_001272784.1 or SA53_RS22440) or (SA53_RS23130 and SA53_RS20170).
- D-Glucosamine 1-phosphate ⇌ D-Glucosamine 6-phosphate in the cytosol. phosphoglucosamine mutase (EC 5.4.2.10), encoded by 1265676.3.3718_3.peg.
- Glycerol 3-phosphate + Stearoyl-CoA (n-C18:0CoA) → 1-octadecanoyl-sn-glycerol 3-phosphate + Coenzyme A in the cytosol. Stearoyl-glycerol-3-phosphate O-acyltransferase, encoded by (WP_001272784.1 or SA53_RS22440) or (SA53_RS23130 and SA53_RS20170).
- Glycerol 3-phosphate + Tetradecanoyl-CoA (n-C14:0CoA) ⇌ 1-tetradecanoyl-sn-glycerol 3-phosphate + Coenzyme A in the cytosol. Tetradecanoyl-CoA(myristoyl)-glycerol-3-phosphate O-acyltransferase, encoded by (WP_001272784.1 or SA53_RS22440) or (SA53_RS20170 and SA53_RS23130).
- dTDP-4-dehydro-6-deoxy-alpha-D-glucose(2-) + L-glutamate → 2-Oxoglutarate + dTDP-4-amino-4,6-dideoxy-D-galactose in the cytosol. dTDP-4-amino-4,6-dideoxy-D-glucose transaminase (EC 2.6.1.59), encoded by SA53_RS24070.
- Acetyl-CoA + dTDP-4-amino-4,6-dideoxy-D-galactose → Coenzyme A + dTDP-4-acetamido-4,6-dideoxy-D-galactose + proton in the cytosol. dTDP-4-amino-4,6-dideoxy-D-glucose acetyltransferase (EC 2.3.1.210), encoded by SA53_RS24075.
- dTDP-4-dehydro-6-deoxy-alpha-D-glucose(2-) → dTDP-4-dehydro-6-deoxy-L-mannose(2-) in the cytosol. DTDP-4-Dehydrorhamnose 3, 5-Epimerase (EC 5.1.3.13), encoded by SA53_RS21170 or WP_001747576.1.
- Myristoyllipoteichoic acid (n=24), linked, unsubstituted + 24 UDP-N-acetyl-alpha-D-glucosamine(2-) ⇌ 24 proton + Myristoyllipoteichoic acid (n=24), linked, N-acetyl-D-glucosamine + 24 UDP in the cytosol. myristoyl-lipoteichoic acid synthesis (n=24), linked, N-acetylglucosamine substituted (EC 2.7.8.-), encoded by SA53_RS24105.
- Palmitoyllipoteichoic acid (n=24), linked, unsubstituted + 24 UDP-N-acetyl-alpha-D-glucosamine(2-) ⇌ 24 proton + Palmitoyllipoteichoic acid (n=24), linked, N-acetyl-D-glucosamine + 24 UDP in the cytosol. palmitoyl-lipoteichoic acid synthesis (n=24), linked, N-acetylglucosamine substituted (EC 2.7.8.-), encoded by SA53_RS24105.
- Stearoyllipoteichoic acid (n=24), linked, unsubstituted + 24 UDP-N-acetyl-alpha-D-glucosamine(2-) ⇌ 24 proton + Stearoyllipoteichoic acid (n=24), linked, N-acetyl-D-glucosamine + 24 UDP in the cytosol. stearoyl-lipoteichoic acid synthesis (n=24), linked, N-acetylglucosamine substituted (EC 2.7.8.-), encoded by SA53_RS24105.
- Anteisopentadecanoyllipoteichoic acid (n=24), linked, unsubstituted + 24 UDP-N-acetyl-alpha-D-glucosamine(2-) ⇌ Anteisopentadecanoyllipoteichoic acid (n=24), linked, N-acetyl-D-glucosamine + 24 proton + 24 UDP in the cytosol. anteisopentadecanoyl-lipoteichoic acid synthesis (n=24), linked, N-acetylglucosamine substituted (EC 2.7.8.-), encoded by SA53_RS24105.
- Anteisoheptadecanoyllipoteichoic acid (n=24), linked, unsubstituted + 24 UDP-N-acetyl-alpha-D-glucosamine(2-) ⇌ Anteisoheptadecanoyllipoteichoic acid (n=24), linked, N-acetyl-D-glucosamine + 24 proton + 24 UDP in the cytosol. anteisoheptadecanoyl-lipoteichoic acid synthesis (n=24), linked, N-acetylglucosamine substituted (EC 2.7.8.-), encoded by SA53_RS24105.
- Isotetradecanoyllipoteichoic acid (n=24), linked, unsubstituted + 24 UDP-N-acetyl-alpha-D-glucosamine(2-) ⇌ 24 proton + Isotetradecanoyllipoteichoic acid (n=24), linked, N-acetyl-D-glucosamine + 24 UDP in the cytosol. isotetradecanoyl-lipoteichoic acid synthesis (n=24), linked, N-acetylglucosamine substituted (EC 2.7.8.-), encoded by SA53_RS24105.
- Isopentadecanoyllipoteichoic acid (n=24), linked, unsubstituted + 24 UDP-N-acetyl-alpha-D-glucosamine(2-) ⇌ 24 proton + Isopentadecanoyllipoteichoic acid (n=24), linked, N-acetyl-D-glucosamine + 24 UDP in the cytosol. isopentadecanoyl-lipoteichoic acid synthesis (n=24), linked, N-acetylglucosamine substituted (EC 2.7.8.-), encoded by SA53_RS24105.
- Isohexadecanoyllipoteichoic acid (n=24), linked, unsubstituted + 24 UDP-N-acetyl-alpha-D-glucosamine(2-) ⇌ 24 proton + Isohexadecanoyllipoteichoic acid (n=24), linked, N-acetyl-D-glucosamine + 24 UDP in the cytosol. isohexadecanoyl-lipoteichoic acid synthesis (n=24), linked, N-acetylglucosamine substituted (EC 2.7.8.-), encoded by SA53_RS24105.
- Isoheptadecanoyllipoteichoic acid (n=24), linked, unsubstituted + 24 UDP-N-acetyl-alpha-D-glucosamine(2-) ⇌ 24 proton + Isoheptadecanoyllipoteichoic acid (n=24), linked, N-acetyl-D-glucosamine + 24 UDP in the cytosol. isoheptadecanoyl-lipoteichoic acid synthesis (n=24), linked, N-acetylglucosamine substituted (EC 2.7.8.-), encoded by SA53_RS24105.
- proton + Nicotinamide adenine dinucleotide phosphate - reduced + UDP-N-acetyl-3-O-(1-carboxyvinyl)-D-glucosamine → Nicotinamide adenine dinucleotide phosphate + UDP-N-acetylmuramate in the cytosol. UDP-N-acetylenolpyruvoylglucosamine reductase (EC 1.1.1.158), encoded by WP_000149799.1 or SA53_RS22710.
- L-alanine + ATP + UDP-N-acetylmuramate → ADP + proton + hydrogenphosphate + UDP-N-acetylmuramoyl-L-alanine in the cytosol. UDP-N-acetylmuramoyl-L-alanine synthetase (EC 6.3.2.8), encoded by SA53_RS16790 or (WP_000919206.1 or WP_000167226.1).
- ATP + D-Glutamate + UDP-N-acetylmuramoyl-L-alanine → ADP + proton + hydrogenphosphate + UDP-N-acetylmuramoyl-L-alanyl-D-glutamate in the cytosol. UDP-N-acetylmuramoyl-L-alanyl-D-glutamate synthetase (EC 6.3.2.9), encoded by SA53_RS16775.
- ATP + L-lysine + UDP-N-acetylmuramoyl-L-alanyl-D-glutamate ⇌ ADP + proton + hydrogenphosphate + UDP-N-acetylmuramoyl-L-alanyl-alpha-D-glutamyl-L-lysine in the cytosol. UDP-N-acetylmuramoyl-L-alanyl-D-glutamate:L-lysine ligase, encoded by WP_006493293.1 or SA53_RS10390.
- meso-2,6-Diaminoheptanedioate + ATP + UDP-N-acetylmuramoyl-L-alanyl-D-glutamate → ADP + proton + hydrogenphosphate + UDP-N-acetylmuramoyl-L-alanyl-D-gamma-glutamyl-meso-2,6-diaminopimelate in the cytosol. UDP-N-acetylmuramoyl-L-alanyl-D-glutamyl-meso-2,6-diaminopimelate synthetase (EC 6.3.2.13), encoded by SA53_RS16760.
- D-Alanyl-D-alanine + ATP + UDP-N-acetylmuramoyl-L-alanyl-D-gamma-glutamyl-meso-2,6-diaminopimelate → ADP + proton + hydrogenphosphate + UDP-N-acetylmuramoyl-L-alanyl-D-glutamyl-meso-2,6-diaminopimeloyl-D-alanyl-D-alanine in the cytosol. UDP-N-acetylmuramoyl-L-alanyl-D-glutamyl-meso-2,6-diaminopimeloyl-D-alanyl-D-alanine synthetase (EC 6.3.2.15), no gene assigned.
- Undecaprenyl phosphate + UDP-N-acetylmuramoyl-L-alanyl-D-glutamyl-meso-2,6-diaminopimeloyl-D-alanyl-D-alanine → Undecaprenyl-diphospho-N-acetylmuramoyl-L-alanyl-D-glutamyl-meso-2,6-diaminopimeloyl-D-alanyl-D-alanine + UMP in the cytosol. phospho-N-acetylmuramoyl-pentapeptide-transferase (meso-2,6-diaminopimelate) (EC 2.7.8.13), encoded by SA53_RS16770 or WP_000964138.1.
- UDP-N-acetyl-alpha-D-glucosamine(2-) + Undecaprenyl-diphospho-N-acetylmuramoyl-L-alanyl-D-glutamyl-meso-2,6-diaminopimeloyl-D-alanyl-D-alanine → proton + Undecaprenyl-diphospho-N-acetylmuramoyl-(N-acetylglucosamine)-L-ala-D-glu-meso-2,6-diaminopimeloyl-D-ala-D-ala + UDP in the cytosol. UDP-N-acetylglucosamine-N-acetylmuramyl-(pentapeptide)pyrophosphoryl-undecaprenol N-acetylglucosamine transferase (EC 2.4.1.227), encoded by WP_000016613.1 or SA53_RS16785.
- ATP + Ammonium + Undecaprenyl-diphospho-N-acetylmuramoyl-(N-acetylglucosamine)-L-ala-D-glu-meso-2,6-diaminopimeloyl-D-ala-D-ala → ADP + proton + hydrogenphosphate + Undecaprenyl-diphospho-N-acetylmuramoyl-(N-acetylglucosamine)-L-alanyl-D-glutaminyl-meso-2,6-diaminopimeloyl-D-alanyl-D-alanine in the cytosol. glutamine synthetase (uaagmda) (EC 6.3.1.2), encoded by SA53_RS21905.
- Peptidoglycan polymer (n-1 subunits) + proton + Undecaprenyl-diphospho-N-acetylmuramoyl-(N-acetylglucosamine)-L-ala-D-glu-meso-2,6-diaminopimeloyl-D-ala-D-ala → Peptidoglycan polymer (n subunits) + Carbon dioxide + Undecaprenyl diphosphate in the cytosol. Peptidoglycan subunit synthesis, encoded by SA53_RS27580 or SA53_RS24770.
- Water + Undecaprenyl diphosphate → proton + hydrogenphosphate + Undecaprenyl phosphate in the cytosol. undecaprenyl-diphosphatase (EC 3.6.1.27), encoded by WP_001747665.1 or WP_001281933.1 or SA53_RS23120.
- UDP-N-acetyl-alpha-D-glucosamine(2-) + Undecaprenyl phosphate → UMP + Undecaprenyl diphospho N-acetyl-glucosamine in the cytosol. UDP-N-acetylglucosamine:undecaprenylphosphate N-acetylglucosamine -1-phosphate transferase (EC 2.7.8.33), encoded by SA53_RS24105.
- UDP-N-acetylmuramoyl-L-alanyl-gamma-D-glutamyl-L-lysyl-D-alanyl-D-alanine + Undecaprenyl phosphate → Undecaprenyl-diphospho-N-acetylmuramoyl-L-alanyl-gamma-D-glutamyl-L-lysyl-D-alanyl-D-alanine + UMP in the cytosol. phospho-N-acetylmuramoyl-pentapeptide-transferase (gamma-glutamate) (EC 2.7.8.13), encoded by SA53_RS16770 or WP_000964138.1.
- Undecaprenyl-diphospho-N-acetylmuramoyl-L-alanyl-gamma-D-glutamyl-L-lysyl-D-alanyl-D-alanine + UDP-N-acetyl-alpha-D-glucosamine(2-) → proton + Undecaprenyl-diphospho-N-acetylmuramoyl-(N-acetylglucosamine)-L-alanyl-gamma-D-glutamyl-L-lysyl-D-alanyl-D-alanine + UDP in the cytosol. UDP-N-acetylglucosamine-N-acetylmuramyl-(pentapeptide)pyrophosphoryl-undecaprenol N-acetylglucosamine transferase (EC 2.4.1.227), encoded by SA53_RS16785 or WP_000016613.1.
- ATP + Ammonium + Undecaprenyl-diphospho-N-acetylmuramoyl-(N-acetylglucosamine)-L-alanyl-gamma-D-glutamyl-L-lysyl-D-alanyl-D-alanine → ADP + proton + hydrogenphosphate + Undecaprenyl-diphospho-N-acetylmuramoyl-(N-acetylglucosamine)-L-alanyl-D-isoglutaminyl-L-lysyl-D-alanyl-D-alanine in the cytosol. glutamine synthetase (uaaGgla) (EC 6.3.1.2), encoded by SA53_RS21905.
- Farnesyl diphosphate + 8 Isopentenyl diphosphate → 8 Diphosphate + Undecaprenyl diphosphate in the cytosol. Undecaprenyl diphosphate synthase (EC 2.5.1.31), encoded by SA53_RS27095.
- 2-Octaprenyl-6-methoxy-1,4-benzoquinone + S-Adenosyl-L-methionine → 2-Octaprenyl-3-methyl-6-methoxy-1,4-benzoquinone + S-Adenosyl-L-homocysteine + proton in the cytosol. URFGTT (EC 2.1.1.-), encoded by 1265676.3.3794_13.peg.

Genes: SA53_RS24105, WP_006493293.1, SA53_RS10390, WP_000964138.1, SA53_RS16770, WP_000769990.1, SA53_RS14370, SA53_RS14365, WP_000372344.1, WP_000423763.1, SA53_RS19970, SA53_RS21840, SA53_RS21515, 1265676.3.3907_5_4.peg, SA53_RS21905, WP_001272784.1, SA53_RS22440, SA53_RS23130, SA53_RS20170, SA53_RS27580, SA53_RS24770, 1265676.3.3718_3.peg, SA53_RS24075, SA53_RS24070, SA53_RS21170, WP_001747576.1, SA53_RS16760, SA53_RS16785, WP_000016613.1, SA53_RS16775, SA53_RS16790, WP_000919206.1, WP_000167226.1, WP_000149799.1, SA53_RS22710, WP_001747665.1, WP_001281933.1, SA53_RS23120, SA53_RS27095, 1265676.3.3794_13.peg

Subsystem: Cell wall biosynthesis